EMBL GEMs Lactobacillus salivarius UCC118, a genome-scale metabolic model of Lactobacillus salivarius UCC118: subsystems with one or two reactions
The model file names no subsystems; reactions are grouped by the subsystem or pathway that their identifiers have in BiGG, VMH, KEGG or MetaCyc, so a group may be only a fragment of its pathway.

- (R)-3-Hydroxytetradecanoyl-[acyl-carrier protein] + CoA <-> Acyl carrier protein + (R)-3-hydroxytetradecanoyl-coa in the cytosol. 3 Hydroxyacyl ACPCoA Transacylase, no gene assigned.
- 3-Oxotetradecanoyl-CoA + H+ + NADPH <-> NADP+ + (R)-3-hydroxytetradecanoyl-coa in the cytosol. 3R  3 Hydroxyacyl CoANADP oxidoreductase (EC 1.1.1.36), no gene assigned.
Subsystem: PHAs Metabolism

- (S)-2-Acetolactate + H+ -> CO2 + R Acetoin in the cytosol. Acetolactate decarboxylase (EC 4.1.1.5), encoded by YP_535085.1.
Subsystem: Carbohydrate Metabolism

- CoA + NAD+ + R Acetoin -> Acetaldehyde + Acetyl-CoA + H+ + NADH in the cytosol. Acetoin dehydrogenase, no gene assigned.
Subsystem: Alternate Carbon, Butanediol Metabolism

- Acetyl phosphate + H2O -> Acetate + H+ + Phosphate in the cytosol. Acylphosphatase (2) (EC 3.6.1.7), encoded by YP_535417.1.
Subsystem: Pyruvate Met

- DAMP + DATP <-> 2 DADP in the cytosol. Adenylate kinase (d form), encoded by YP_536301.1.
Subsystem: Nucleotides

- 5-amino-1-(5-phospho-D-ribosyl)imidazole + H2O -> 4-Amino-5-hydroxymethyl-2-methylpyrimidine + Glycolaldehyde + 0.5 O2 + Phosphate in the cytosol. 4 amino 5 hydroxymethyl 2 methylpyrimidine synthetase, no gene assigned.
Subsystem: Coenzymes and prosthetic groups

- 5-amino-1-(5-phospho-D-ribosyl)imidazole + ATP + CO2 + H2O -> 5-amino-1-(5-phospho-D-ribosyl)imidazole-4-carboxylate + ADP + 2 H+ + Phosphate in the cytosol. Phosphoribosylaminoimidazole carboxylase  ATP dependent, encoded by YP_535407.1 and YP_535408.1.
Subsystem: Purine metabolism (De novo)

- L-Alanine + H2O + NAD+ -> H+ + NADH + Ammonium + Pyruvate in the cytosol. L-alanine dehydrogenase (EC 1.4.1.1), encoded by YP_536656.1.
- Glyceraldehyde 3-phosphate + L-Glutamine + Alpha-D-Ribose 5-phosphate -> L-Glutamate + H+ + 3 H2O + Phosphate + Pyridoxal 5'-phosphate in the cytosol. Pyridoxal-5-phosphate synthase, no gene assigned.
Subsystem: Amino Acid Metabolism

- 2-Oxoglutarate + D-Alanine <-> D-Glutamate + Pyruvate in the cytosol. D-alanine transaminase (EC 2.6.1.21), encoded by YP_536555.1.
Subsystem: Stickland Reaction

- D-Glyceraldehyde + H+ + NADPH -> Glycerol + NADP+ in the cytosol. Alcohol dehydrogenase  glycerol  NADP (EC 1.1.1.72), encoded by YP_535605.1.
- ATP + Dihydroxyacetone -> ADP + Dihydroxyacetone phosphate + H+ in the cytosol. Dihydroxyacetone kinase (EC 2.7.1.29), encoded by YP_536518.1.
Subsystem: Glycerolipid metabolism

- Betaine aldehyde + H2O + NADP+ -> Glycine betaine + 2 H+ + NADPH in the cytosol. Betaine-aldehyde dehydrogenase (EC 1.2.1.8), no gene assigned.
Subsystem: Alternate Carbon and Nitrogen source, Amines and Polyamines Metabolism

- 2 H2O + Cellulose (n=6 repeating units) -> 3 Cellobiose in the cytosol. Celluase, no gene assigned.
Subsystem: Cellulose Metabolism

- Choline + NAD+ -> Betaine aldehyde + H+ + NADH in the cytosol. Choline dehydrogenase (EC 1.1.1.1), encoded by YP_536790.1.
Subsystem: Other Amino Acid Metabolism

- H+ [extracellular space] + Chorismate [extracellular space] <-> Chorismate [cytosol] + H+ [cytosol]. Chorismate transport inout via proton symport, no gene assigned.
- H+ [extracellular space] + D-Sorbitol [extracellular space] -> H+ [cytosol] + D-Sorbitol [cytosol]. D sorbitol transport in via proton symport, encoded by YP_536820.1.
Subsystem: Secondary transporters

- ATP + Deoxyadenosine -> ADP + DAMP + H+ in the cytosol. Deoxyadenosine kinase (EC 2.7.1.76), encoded by YP_536527.1.
- ATP + IDP -> ADP + ITP in the cytosol. Nucleoside diphosphate kinase  ATPIDP (EC 2.7.4.6), encoded by YP_536823.1.
Subsystem: Purine metabolism

- H+ + NADH + 6,7-Dihydrobiopterin -> NAD+ + Tetrahydrobiopterin in the cytosol. 6,7-dihydropteridine reductase (EC 1.5.1.34), encoded by YP_535034.1.
Subsystem: Tetrahydrobiopterin

- FADH2 + Menaquinone 8 -> FAD + Menaquinol 8 in the cytosol. Menaquinone:FAD oxidoreductase, no gene assigned.
Subsystem: Energy Metabolism

- 3 H+ + Malonyl-[acyl-carrier protein] + 2 NADPH + Octadecanoyl-ACP (n-C18:0ACP) -> Acyl carrier protein + CO2 + H2O + 2 NADP+ + Eicosanoyl-ACP (n-C20:0) in the cytosol. Fatty acid biosynthesis (n-C20:0), no gene assigned.
Subsystem: Fatty acid synthesis

- O2 + Flavin mononucleotide reduced + Isethionate -> FMN + Glycolaldehyde + H+ + H2O + Sulfite in the cytosol. FMN dependent monooxygenase  isethionate, no gene assigned.
Subsystem: Phosphate and sulfur

- Fumarate + H2O <-> L-Malate in the cytosol. Fumarase (EC 4.2.1.2), encoded by YP_536215.1.
- ATP + CoA + Succinate <-> ADP + Phosphate + Succinyl-CoA in the cytosol. Succinyl-CoA synthetase (ADP-forming) (EC 6.2.1.5), no gene assigned.
Subsystem: Citric Acid Cycle

- Glycine + H+ + Lipoylprotein -> CO2 + S Aminomethyldihydrolipoylprotein in the cytosol. Glycine-cleavage complex (EC 1.4.4.2), no gene assigned.
Subsystem: Glycine, serine and threonine metabolism

- 5,6,7,8-Tetrahydrofolate + S Aminomethyldihydrolipoylprotein -> 5,10-Methylenetetrahydrofolate + Ammonium + Dihydrolipolprotein in the cytosol. Glycine cleavage complex (EC 2.1.2.10), no gene assigned.
Subsystem: One carbon pool by folate

- ATP + L-Glutamate + Ammonium -> ADP + L-Glutamine + H+ + Phosphate in the cytosol. Glutamine synthetase (EC 6.3.1.2), encoded by YP_535450.1.
- L-Glutamate + H2O + NADP+ <-> 2-Oxoglutarate + H+ + NADPH + Ammonium in the cytosol. Glutamate dehydrogenase (NADP) (EC 1.4.1.4), encoded by YP_536187.1.
Subsystem: Glutamate metabolism

- 4-Aminobutanoate [cytosol] + L-Glutamate [extracellular space] <-> L-Glutamate [cytosol] + 4-Aminobutanoate [extracellular space]. 4-aminobutyrate/glutamate antiport, encoded by YP_535066.1.
Subsystem: Putative Transporters

- ATP + (R)-Glycerate -> 3-Phospho-D-glycerate + ADP + H+ in the cytosol. Glycerate kinase (EC 2.7.1.31), encoded by YP_536592.1.
Subsystem: Glyoxylate Metabolism

- Glycolate + O2 -> Glyoxylate + Hydrogen peroxide in the cytosol. Glycolate oxidase (EC 1.1.3.15), no gene assigned.
Subsystem: Glyoxylate and dicarboxylate metabolism

- Myo-Inositol + NAD+ -> H+ + NADH + 2-Inosose in the cytosol. Inositol 2-dehydrogenase (EC 1.1.1.18), encoded by YP_536327.1 or YP_536821.1.
Subsystem: Central Metabolism

- D-Glucose 6-phosphate -> 1D-myo-Inositol 1-phosphate in the cytosol. Myo Inositol 1 phosphate synthase (EC 5.5.1.4), no gene assigned.
Subsystem: Inositol phosphate metabolism

- H+ + Nicotinate + 5-Phospho-alpha-D-ribose 1-diphosphate -> Nicotinate D-ribonucleotide + Diphosphate in the cytosol. NAPRTase (EC 2.4.2.11), encoded by YP_163765.1 or YP_536151.1.
Subsystem: Nicotinate and nicotinamide metabolism

- ATP + H2O -> ADP + H+ + Phosphate in the cytosol. Nucleoside-triphosphatase (ATP) (EC 3.6.4.9), encoded by YP_535470.1 or YP_535510.1 or YP_536241.1.
- ATP + H2O -> ADP + H+ + Phosphate in the cytosol. ATP maintenance requirement (EC 3.6.1.15, 3.6.1.3, 3.6.1.5), spontaneous (no gene).
Subsystem: Biomass and maintenance functions

- 3 Menaquinol 8 [cytosol] + 2 H+ [periplasm] + Nitrite [periplasm] -> 3 Menaquinone 8 [cytosol] + 2 H2O [periplasm] + Ammonium [periplasm]. Nitrite Reductase (Menaquinole-8, periplasm), no gene assigned.
Subsystem: Nitrogen metabolism

- Chorismate + Ammonium -> 4-amino-4-deoxychorismate + H2O in the cytosol. PABB (EC 2.6.1.85), no gene assigned.
Subsystem: Folate biosynthesis

- H2O + 3'-Phosphoadenylyl sulfate -> 2 H+ + Adenosine 3',5'-bisphosphate + Sulfate in the cytosol. PAPSSH (EC 3.6.2.2), no gene assigned.
Subsystem: Sulfur metabolism

- ATP + Bicarbonate + Pyruvate -> ADP + H+ + Oxaloacetate + Phosphate in the cytosol. Pyruvate carboxylase (EC 6.4.1.1), encoded by YP_535551.1.
- NAD+ + Dihydrolipoamide -> H+ + NADH + Lipoamide in the cytosol. Pyruvate dehydrogenase (dihydrolipoamide dehydrogenase) reversible (EC 1.8.1.4), encoded by YP_163798.1 or YP_535054.1 or YP_536217.1.
Subsystem: TCA cycle

- H+ + Pyruvate + Lipoamide -> CO2 + S-Acetyldihydrolipoamide in the cytosol. Pyruvate dehydrogenase (lipoamide) (EC 1.2.4.1), encoded by YP_163798.1.
- CoA + S-Acetyldihydrolipoamide <-> Acetyl-CoA + Dihydrolipoamide in the cytosol. Pyruvate dehydrogenase (dihydrolipoamide) reversible (EC 2.3.1.12), no gene assigned.
Subsystem: Gluconeogenesis

- O2 + L-Phenylalanine + Tetrahydrobiopterin -> H2O + L-Tyrosine + 6,7-Dihydrobiopterin in the cytosol. L-Phenylalanine,tetrahydrobiopterin:oxygen oxidoreductase (4-hydroxylating) Phenylalanine, tyrosine and tryptophan biosynthesis EC:1.14.16.1, no gene assigned.
Subsystem: Homogentisate Pathway

- ATP + Bicarbonate + Propanoyl-CoA -> ADP + H+ + (S)-Methylmalonyl-CoA + Phosphate in the cytosol. Propionyl-CoA carboxylase (EC 6.4.1.3), no gene assigned.
Subsystem: Propanoate metabolism

- D-4'-Phosphopantothenate + CTP + L-Cysteine -> N-((R)-4-Phosphopantothenoyl)-L-cysteine + CDP + H+ + Phosphate in the cytosol. Phosphopantothenate-cysteine ligase (EC 6.3.2.5), encoded by YP_535505.1.
Subsystem: Vitamins and Cofactor Biosynthesis

- ATP + Alpha-D-Ribose 5-phosphate <-> AMP + H+ + 5-Phospho-alpha-D-ribose 1-diphosphate in the cytosol. Phosphoribosylpyrophosphate synthetase (EC 2.7.6.1), encoded by YP_535214.1 or YP_536495.1.
Subsystem: Histidine metabolism

- O2 + Pyridoxine -> Hydrogen peroxide + Pyridoxal in the cytosol. Pyridoxine oxidase (EC 1.4.3.5), no gene assigned.
Subsystem: Vitamin B6 metabolism

- 2 Hydrogen peroxide + Pyridoxamine -> 2 H2O + Ammonium + 0.5 O2 + Pyridoxal in the cytosol. Pyridoxal oxidase (EC 1.4.3.5), no gene assigned.
Subsystem: Pyridoxine Metabolism

- H2O + Raffinose -> D-Fructose + Melibiose in the cytosol. Raffinose hydrolyzing enzyme (EC 3.2.1.26), encoded by YP_534969.1.
Subsystem: Raffinose Metabolism

- Pyruvate + L-Serine <-> L-Alanine + Hydroxypyruvate in the cytosol. Serine-pyruvate aminotransferase (EC 2.6.1.51), no gene assigned.
Subsystem: Alanine, aspartate and glutamate metabolism

- Succinate [cytosol] + Fumarate [extracellular space] <-> Fumarate [cytosol] + Succinate [extracellular space]. Succinate:fumarate antiporter, no gene assigned.
Subsystem: FUM transport

- DTDP-L-rhamnose + NADP+ <-> DTDP-4-dehydro-6-deoxy-L-mannose + H+ + NADPH in the cytosol. DTDP-4-dehydrorhamnose reductase (EC 1.1.1.133), encoded by YP_536456.1.
Subsystem: Lipopolysaccharide biosynthesis

- L-Allo-threonine -> Acetaldehyde + Glycine in the cytosol. L-allo-Threonine Aldolase (EC 4.1.2.5), encoded by YP_535771.1.
- L-Threonine -> Acetaldehyde + Glycine in the cytosol. Threonine aldolase (EC 4.1.2.5), encoded by YP_535771.1.
Subsystem: Glycine, serine, alanine, and threonine metabolism

- H2O + Thiamin -> 4-Amino-5-hydroxymethyl-2-methylpyrimidine + 4-Methyl-5-(2-hydroxyethyl)-thiazole + H+ in the cytosol. Thiaminase (EC 3.5.99.2), no gene assigned.
Subsystem: Thiamine metabolism

- H2O + UDP-N-acetyl-D-glucosamine -> N-Acetyl-D-mannosamine + H+ + UDP in the cytosol. UDP-N-acetyl-D-glucosamine 2-epimerase (Hydrolysis) (EC 5.1.3.7), encoded by YP_536166.1.
Subsystem: Aminosugar metabolism